# Cardiolipin Biosynthesis CL(18:0/18:2(9Z,12Z)/18:2(9Z,12Z)/22:5(4Z,7Z,10Z,13Z,16Z)) (SMP0093697, PW094718)

Organism: Rattus norvegicus
Category: Metabolic

## Description
Cardiolipin (CL) is an important component of the inner mitochondrial membrane where it constitutes about 20% of the total lipid composition. It is essential for the optimal function of numerous enzymes that are involved in mitochondrial energy metabolism (Wikipedia). Cardiolipin biosynthesis occurs mainly in the mitochondria, but there also exists an alternative synthesis route for CDP-diacylglycerol that takes place in the endoplasmic reticulum. This second route may supplement this pathway. All membrane-localized enzymes are coloured dark green in the image. First, dihydroxyacetone phosphate (or glycerone phosphate) from glycolysis is used by the cytosolic enzyme glycerol-3-phosphate dehydrogenase [NAD(+)] to synthesize sn-glycerol 3-phosphate. Second, the mitochondrial outer membrane enzyme glycerol-3-phosphate acyltransferase esterifies an acyl-group to the sn-1 position of sn-glycerol 3-phosphate to form 1-acyl-sn-glycerol 3-phosphate (lysophosphatidic acid or LPA). Third, the enzyme 1-acyl-sn-glycerol-3-phosphate acyltransferase converts LPA into phosphatidic acid (PA or 1,2-diacyl-sn-glycerol 3-phosphate) by esterifying an acyl-group to the sn-2 position of the glycerol backbone. PA is then transferred to the inner mitochondrial membrane to continue cardiolipin synthesis. Fourth, magnesium-dependent phosphatidate cytidylyltransferase catalyzes the conversion of PA into CDP-diacylglycerol. Fifth, CDP-diacylglycerol--glycerol-3-phosphate 3-phosphatidyltransferase synthesizes phosphatidylglycerophosphate (PGP). Sixth, phosphatidylglycerophosphatase and protein-tyrosine phosphatase dephosphorylates PGP to form phosphatidylglycerol (PG). Last, cardiolipin synthase catalyzes the synthesis of cardiolipin by transferring a phosphatidyl group from a second CDP-diacylglycerol to PG. It requires a divalent metal cation cofactor.

## Reactions and transport
1. NADH + Dihydroxyacetone phosphate + Hydrogen Ion => NAD + Glycerol 3-phosphate; enzyme: Glycerol-3-phosphate dehydrogenase [NAD(+)], cytoplasmic (Gpd1l)
2. Stearoyl-CoA + Glycerol 3-phosphate => Coenzyme A + LPA(18:0/0:0); enzyme: Glycerol-3-phosphate acyltransferase 2, mitochondrial (Gpat2)
3. Linoleoyl-CoA + LPA(18:0/0:0) => Coenzyme A + PA(18:0/18:2(9Z,12Z)); enzyme: 1-acylglycerol-3-phosphate O-acyltransferase 1
4. Transport: PA(18:0/18:2(9Z,12Z)) [Mitochondrial Outer Membrane] => PA(18:0/18:2(9Z,12Z)) [Mitochondrial Inner Membrane]
5. Cytidine triphosphate + PA(18:0/18:2(9Z,12Z)) => CDP-DG(18:0/18:2(9Z,12Z)) + Pyrophosphate; enzyme: Phosphatidate cytidylyltransferase (Cds2); EC 2.7.7.41
6. CDP-DG(18:0/18:2(9Z,12Z)) + Glycerol 3-phosphate => Cytidine monophosphate + PGP(18:0/18:2(9Z,12Z)); enzyme: CDP-diacylglycerol--glycerol-3-phosphate 3-phosphatidyltransferase (Pgs1); EC 2.7.8.5
7. Water + PGP(18:0/18:2(9Z,12Z)) => PG(18:0/18:2(9Z,12Z)) + Phosphate; enzyme: Phosphatidylglycerophosphatase and protein-tyrosine phosphatase 1 (Ptpmt1)
8. PG(18:0/18:2(9Z,12Z)) + CDP-DG(18:2(9Z,12Z)/22:5(4Z,7Z,10Z,13Z,16Z)) => Cytidine monophosphate + CL(18:0/18:2(9Z,12Z)/18:2(9Z,12Z)/22:5(4Z,7Z,10Z,13Z,16Z)); enzyme: Cardiolipin synthase (CMP-forming) (Crls1)

## Linked pathways
Glycolysis via Dihydroxyacetone phosphate

## Proteins
Phosphatidate cytidylyltransferase (Cds2, G3V8W2); Phosphatidylglycerophosphatase and protein-tyrosine phosphatase 1 (Ptpmt1, G3V7B6); CDP-diacylglycerol--glycerol-3-phosphate 3-phosphatidyltransferase (Pgs1, D4A5W8); Cardiolipin synthase (CMP-forming) (Crls1, Q5U2V5); Glycerol-3-phosphate dehydrogenase [NAD(+)] (Gpd1l, D3ZAP9); Glycerol-3-phosphate acyltransferase 2, mitochondrial (Gpat2, D3ZI76); 1-acylglycerol-3-phosphate O-acyltransferase 1

## Metabolites
CDP-DG(18:0/18:2(9Z,12Z)); CDP-DG(18:2(9Z,12Z)/22:5(4Z,7Z,10Z,13Z,16Z)); CL(18:0/18:2(9Z,12Z)/18:2(9Z,12Z)/22:5(4Z,7Z,10Z,13Z,16Z)); Coenzyme A; Cytidine monophosphate; Cytidine triphosphate; Dihydroxyacetone phosphate; Glycerol 3-phosphate; Hydrogen Ion; LPA(18:0/0:0); Linoleoyl-CoA; NAD; NADH; PA(18:0/18:2(9Z,12Z)); PG(18:0/18:2(9Z,12Z)); PGP(18:0/18:2(9Z,12Z)); Phosphate; Pyrophosphate; Stearoyl-CoA; Water